One subsystem of Supplementary_file_1_iZM516 (AaroncrowAries/etiZM564), a genome-scale metabolic model of Zymomonas mobilis subsp. mobilis ZM4 = ATCC 31821: 3 reactions and 3 genes.
The model file names no subsystems; reactions are grouped by the subsystem or pathway that their identifiers have in BiGG, VMH, KEGG or MetaCyc, so a group may be only a fragment of its pathway.

- Supraene -> Diploptene in the cytosol. squalene mutase (cyclizing) (EC 5.4.99.17), encoded by shc1 and shc2.
- H2O + Supraene -> 22-Hopanol in the cytosol. squalene mutase (cyclizing) (EC 4.2.1.129), encoded by shc1 and shc2.
- Farnesyldiphosphate <-> PPi + H+ + alpha-Farnesene in the cytosol. 2E 6E farnesyl diphosphate lyase 3E 6E alpha farnesene forming (EC 4.2.3.46), encoded by aroC.

Genes: shc1, shc2, aroC

Subsystem: Sesquiterpenoid and triterpenoid biosynthesis